Peptide metabolism in Fusobacterium periodonticum 2_1_31
Subsystem of AGORA 1.03 Fusobacterium periodonticum 2_1_31, a genome-scale metabolic model of Fusobacterium periodonticum 2_1_31. It holds 18 reactions and 4 genes.

1. Hydrolysis of L-alanyl-L-aspartate (ALAASP1c)
   L-alanyl-L-aspartate + Water <=> L-alanine + L-aspartate(1-)  (cytosol)
   Genes: 469599.3.peg.1268 or 469599.3.peg.1944 or 469599.3.peg.484 or 469599.3.peg.786

2. Hydrolysis of L-alanyl-L-glutamine (ALAGLN1c)
   L-alanyl-L-glutamine + Water <=> L-alanine + L-glutamine  (cytosol)
   Genes: 469599.3.peg.1268 or 469599.3.peg.1944 or 469599.3.peg.484 or 469599.3.peg.786

3. Hydrolysis of L-alanyl-L-glutamate (ALAGLU1c)
   L-alanyl-L-glutamate + Water <=> L-alanine + L-glutamate(1-)  (cytosol)
   Genes: 469599.3.peg.1268 or 469599.3.peg.1944 or 469599.3.peg.484 or 469599.3.peg.786

4. Hydrolysis of L-alanylglycine (ALAGLY1c)
   L-alanylglycine + Water <=> L-alanine + Glycine  (cytosol)
   Genes: 469599.3.peg.1268 or 469599.3.peg.1944 or 469599.3.peg.484 or 469599.3.peg.786

5. Hydrolysis of L-alanyl-L-histidine (ALAHIS1c)
   L-alanyl-L-histidine + Water <=> L-alanine + L-histidine  (cytosol)
   Genes: 469599.3.peg.1268 or 469599.3.peg.1944 or 469599.3.peg.484 or 469599.3.peg.786

6. Hydrolysis of L-alanyl-L-leucine (ALALEU1c)
   L-alanyl-L-leucine + Water <=> L-alanine + L-leucine  (cytosol)
   Genes: 469599.3.peg.1268 or 469599.3.peg.1944 or 469599.3.peg.484 or 469599.3.peg.786

7. Hydrolysis of L-alanyl-L-threonine (ALATHR1c)
   L-alanyl-L-threonine + Water <=> L-alanine + L-threonine  (cytosol)
   Genes: 469599.3.peg.1268 or 469599.3.peg.1944 or 469599.3.peg.484 or 469599.3.peg.786

8. Hydrolysis of L-methionyl-L-alanine (METALA1c)
   Water + L-methionyl-L-alanine <=> L-alanine + L-methionine  (cytosol)
   Genes: 469599.3.peg.1268 or 469599.3.peg.1944 or 469599.3.peg.484 or 469599.3.peg.786

9. Hydrolysis of Glycyl-L-methionine (GLYMET1c)
   Glycyl-L-methionine + Water <=> Glycine + L-methionine  (cytosol)
   Genes: 469599.3.peg.1268 or 469599.3.peg.1944 or 469599.3.peg.484 or 469599.3.peg.786

10. Hydrolysis of Glycyl-L-asparagine (GLYASN1c)
   Glycyl-L-asparagine + Water <=> L-asparagine + Glycine  (cytosol)
   Genes: 469599.3.peg.1268 or 469599.3.peg.1944 or 469599.3.peg.484 or 469599.3.peg.786

11. Hydrolysis of Glycyl-L-aspartate (GLYASP1c)
   Glycyl-L-aspartate + Water <=> L-aspartate(1-) + Glycine  (cytosol)
   Genes: 469599.3.peg.1268 or 469599.3.peg.1944 or 469599.3.peg.484 or 469599.3.peg.786

12. Hydrolysis of Glycyl-L-glutamine (GLYGLN1c)
   Glycyl-L-glutamine + Water <=> L-glutamine + Glycine  (cytosol)
   Genes: 469599.3.peg.1268 or 469599.3.peg.1944 or 469599.3.peg.484 or 469599.3.peg.786

13. Hydrolysis of Glycyl-L-glutamate (GLYGLU1c)
   Glycyl-L-glutamate + Water <=> L-glutamate(1-) + Glycine  (cytosol)
   Genes: 469599.3.peg.1268 or 469599.3.peg.1944 or 469599.3.peg.484 or 469599.3.peg.786

14. Hydrolysis of Glycylleucine (GLYLEUHYDROc), EC 3.4.11.2
   Glycylleucine + Water <=> Glycine + L-leucine  (cytosol)
   Genes: 469599.3.peg.1268 or 469599.3.peg.1944 or 469599.3.peg.484 or 469599.3.peg.786

15. Hydrolysis of Glycylphenylalanine (GLYPHEHYc), EC 3.4.11.2, 3.4.13
   Glycylphenylalanine + Water <=> Glycine + L-phenylalanine  (cytosol)
   Genes: 469599.3.peg.1268 or 469599.3.peg.1944 or 469599.3.peg.484 or 469599.3.peg.786

16. Hydrolysis of Prolylglycine (GLYPROPRO1c), EC 3.4.13.18
   Glycylproline + Water <=> Glycine + L-proline  (cytosol)
   Genes: 469599.3.peg.1268 or 469599.3.peg.1944 or 469599.3.peg.484 or 469599.3.peg.786

17. Hydrolysis of Glycyl-L-tyrosine (GLYTYR1c)
   Glycyl-L-tyrosine + Water <=> Glycine + L-tyrosine  (cytosol)
   Genes: 469599.3.peg.1268 or 469599.3.peg.1944 or 469599.3.peg.484 or 469599.3.peg.786

18. Gly-Cys aminopeptidase (AMPTASEGC)
   Gly-Cys + Water => L-cysteine + Glycine  (cytosol)
   Genes: 469599.3.peg.1268 or 469599.3.peg.1944 or 469599.3.peg.484 or 469599.3.peg.786

Genes: 469599.3.peg.1268, 469599.3.peg.1944, 469599.3.peg.484, 469599.3.peg.786